AGORA2 Acinetobacter baumannii AB 909 01 7: Glutamate metabolism
Organism: Acinetobacter baumannii AB 909 01 7
10 reactions and 13 genes.

1. glutamate racemase, EC 5.1.1.3
   D-Glutamate <=> L-glutamate  (cytosol)
   Genes: 1221269.3.1590.peg or 1221269.3.3331.peg

2. L-Alanine Transaminase, EC 2.6.1.2
   2-Oxoglutarate + L-alanine <=> L-glutamate + Pyruvate  (cytosol)
   Genes: 1221269.3.844.peg or 1221269.3.1356.peg

3. Glutamine Synthetase, EC 6.3.1.2
   ATP + L-glutamate + Ammonium => ADP + L-glutamine + H+ + phosphate  (cytosol)
   Genes: 1221269.3.3456_18.peg

4. glutaminase, EC 1.4.1.13, 1.4.7.1, 3.5.1.2, 3.5.1.38, 4.3.3.6, 6.3.4.2, 6.3.5.2, 6.3.5.4, 6.3.5.5
   L-glutamine + H2O => L-glutamate + Ammonium  (cytosol)
   Genes: 1221269.3.1944.peg

5. glutamate dehydrogenase (NADP), EC 1.4.1.4
   L-glutamate + H2O + NADP+ <=> 2-Oxoglutarate + H+ + NADPH + Ammonium  (cytosol)
   Genes: 1221269.3.1878_8.peg

6. 4-aminobutyrate transaminase, EC 2.6.1.19
   4-Aminobutanoate + 2-Oxoglutarate => L-glutamate + Succinic semialdehyde  (cytosol)
   Genes: B765_RS0105465

7. L-Glutamate:NADP+ oxidoreductase (transaminating), EC 1.4.1.13
   2 L-glutamate + NADP+ <=> 2-Oxoglutarate + L-glutamine + H+ + NADPH  (cytosol)
   Genes: B765_RS0114125 and B765_RS0114120

8. glutamate synthase (NADH2), EC 1.4.1.13
   2-Oxoglutarate + L-glutamine + H+ + NADH => 2 L-glutamate + NAD+  (cytosol)
   Genes: 1221269.3.2748_1.peg or 1221269.3.2749_2.peg

9. 1-pyrroline-5-carboxylate dehydrogenase, EC 1.5.1.12
   1-Pyrroline-5-carboxylate + 2 H2O + NAD+ => L-glutamate + H+ + NADH  (cytosol)
   Genes: B765_RS0102895

10. 1-pyrroline-5-carboxylate dehydrogenase, EC 1.5.1.12
   L-Glutamate 5-semialdehyde + H2O + NAD+ => L-glutamate + 2 H+ + NADH  (cytosol)
   Genes: B765_RS0102895